EMBL GEMs Comamonas testosteroni TK102: Murein Biosynthesis
Organism: Comamonas testosteroni TK102
12 reactions and 10 genes.
The model file names no subsystems; reactions are grouped by the subsystem or pathway that their identifiers have in BiGG, VMH, KEGG or MetaCyc, so a group may be only a fragment of its pathway.

- N-Acetyl-D-mannosamine + H2O + Phosphoenolpyruvate -> N-Acetylneuraminate + Phosphate in the cytosol. N-Acetylneuraminate pyruvate-lyase (EC 2.5.1.56), encoded by WP_043373418.1.
- H2O + Two linked disacharide pentapeptide and tripeptide murein units (uncrosslinked, middle of chain) -> D-Alanine + Two linked disacharide tetrapeptide and tripeptide murein units (uncrosslinked, middle of chain) in the periplasm. Murein D,D-carboxypeptidase (murein5p3p) (periplasm) (EC 3.4.16.4), encoded by WP_003059442.1 or WP_003060458.1.
- 2 Undecaprenyl-diphospho-N-acetylmuramoyl-(N-acetylglucosamine)-L-ala-D-glu-meso-2,6-diaminopimeloyl-D-ala-D-ala [cytosol] -> 2 H+ [cytosol] + 2 Undecaprenyl diphosphate [cytosol] + Two linked disacharide pentapeptide murein units (uncrosslinked, middle of chain) [periplasm]. Murein polymerizing transglycosylase, encoded by WP_003051266.1 or WP_043370868.1 or WP_043375151.1 or WP_050872131.1 or WP_080553926.1 or (WP_003052601.1 and WP_043375151.1) or (WP_003052601.1 and WP_050872131.1) or (WP_003052601.1 and WP_080553926.1).
- Two linked disacharide pentapeptide murein units (uncrosslinked, middle of chain) -> D-Alanine + Two disacharide linked murein units, pentapeptide crosslinked tetrapeptide (A2pm->D-ala) (middle of chain) in the periplasm. Murein crosslinking transpeptidase 1A:(A2pm->D-ala) (periplasm), encoded by WP_003051266.1 or WP_003059470.1 or WP_043375151.1 or WP_080553926.1.
- H2O + Two disacharide linked murein units, pentapeptide crosslinked tetrapeptide (A2pm->D-ala) (middle of chain) -> D-Alanine + Two disacharide linked murein units, tetrapeptide corsslinked tetrapeptide (A2pm->D-ala) (middle of chain) in the periplasm. Murein D,D-carboxypeptidase (murein5px4p) (periplasm) (EC 3.4.16.4), encoded by WP_003059442.1 or WP_003060458.1.
- Two linked disacharide pentapeptide murein units (uncrosslinked, middle of chain) -> D-Alanyl-D-alanine + Two disacharide linked murein units, pentapeptide corsslinked tripeptide (A2pm->A2pm) (middle of chain) in the periplasm. Murein crosslinking transpeptidase 1B:(A2pm->A2pm) (periplasm), encoded by WP_043375151.1 or WP_080553926.1.
- H2O + Two disacharide linked murein units, pentapeptide corsslinked tripeptide (A2pm->A2pm) (middle of chain) -> D-Alanyl-D-alanine + Two disacharide linked murein units, tripeptide crosslinked tripeptide (A2pm->A2pm) (middle of chain) in the periplasm. Murein L,D-carboxypeptidase (murein5px3p) (periplasm) (EC 3.4.17.13), no gene assigned.
- H2O + Two linked disacharide pentapeptide murein units (uncrosslinked, middle of chain) -> D-Alanine + Two linked disacharide pentapeptide and tetrapeptide murein units (uncrosslinked, middle of chain) in the periplasm. Murein D,D-carboxypeptidase (murein5p5p) (periplasm) (EC 3.4.16.4), encoded by WP_003059442.1 or WP_003060458.1.
- H2O + Two linked disacharide pentapeptide and tetrapeptide murein units (uncrosslinked, middle of chain) -> D-Alanine + Two linked disacharide tetrapeptide murein units (uncrosslinked, middle of chain) in the periplasm. Murein D,D-carboxypeptidase (murein5p4p) (periplasm) (EC 3.4.16.4), encoded by WP_003059442.1 or WP_003060458.1.
- Undecaprenyl-diphospho-N-acetylmuramoyl-(N-acetylglucosamine)-L-ala-D-glu-meso-2,6-diaminopimeloyl-D-ala-D-ala [cytosol] + Two linked disacharide pentapeptide murein units (uncrosslinked, middle of chain) [periplasm] -> H+ [cytosol] + Undecaprenyl diphosphate [cytosol] + Three linked disacharide pentapeptide murein units (uncrosslinked, middle of chain) [periplasm]. Murein polymerizing transglycosylase 2 (three linked units), encoded by WP_043375151.1 or WP_050872131.1 or WP_080553926.1 or (WP_003052601.1 and WP_043375151.1) or (WP_003052601.1 and WP_050872131.1) or (WP_003052601.1 and WP_080553926.1).
- Three linked disacharide pentapeptide murein units (uncrosslinked, middle of chain) -> 2 D-Alanine + Three disacharide linked murein units (pentapeptide crosslinked tetrapeptide (A2pm->D-ala) tetrapeptide corsslinked tetrapeptide (A2pm->D-ala)) (middle of chain) in the periplasm. Murein crosslinking transpeptidase 1A:(A2pm->D-ala) (periplasm), encoded by WP_003051266.1 or WP_003059470.1 or WP_043375151.1 or WP_080553926.1.
- H2O + Three disacharide linked murein units (pentapeptide crosslinked tetrapeptide (A2pm->D-ala) tetrapeptide corsslinked tetrapeptide (A2pm->D-ala)) (middle of chain) -> D-Alanine + Three disacharide linked murein units (tetrapeptide crosslinked tetrapeptide (A2pm->D-ala) & tetrapeptide corsslinked tetrapeptide (A2pm->D-ala)) (middle of chain) in the periplasm. Murein D,D-carboxypeptidase (murein5px4px4p) (periplasm) (EC 3.4.16.4), encoded by WP_003059442.1 or WP_003060458.1.